One subsystem of KBase model GCF_000270245.1, a genome-scale metabolic model of Microlunatus phosphovorus NM-1: 3 reactions and 3 genes.
The model file names no subsystems; reactions are grouped by the subsystem or pathway that their identifiers have in BiGG, VMH, KEGG or MetaCyc, so a group may be only a fragment of its pathway.

reaction | equation | compartment | EC | gene rule | PMID
ATP:acetate phosphotransferase | ATP + Acetate ⇌ ADP + Acetylphosphate | cytosol | 2.7.2.1, 2.7.2.15 | MLP_RS00625 | -
acetyl-CoA:phosphate acetyltransferase | Phosphate + Acetyl-CoA ⇌ CoA + Acetylphosphate | cytosol | 2.3.1.8 | MLP_RS00630 | -
Taurine, 2-oxoglutarate:O2 oxidoreductase (sulfite-forming) | O2 + 2-Oxoglutarate + Taurine → CO2 + Succinate + Sulfite + Aminoacetaldehyde | cytosol | 1.14.11.17 | MLP_RS13010 | -

Genes: MLP_RS00625, MLP_RS00630, MLP_RS13010

Subsystem: Taurine and hypotaurine metabolism